One subsystem of Path2Models BMID000000140452, a genome-scale metabolic model of Salmonella agona (strain SL483): 1 reaction and 1 gene.
The model assigns no subsystems; reactions are grouped by the KEGG pathway of their KEGG reaction, so a group may be only a fragment of its pathway. Arrows are two-way because the pipeline did not curate directions.

1. Phenylacetaldehyde:NAD+ oxidoreductase, EC 1.2.1.39, 1.2.1.5
   H2O + phenylacetaldehyde + NAD(+) <-> 2 H(+) + NADH(2-) + phenylacetate  (intracellular)
   Genes: SeAg_B3300

Subsystem: Styrene degradation